Path2Models BMID000000142578: Tyrosine metabolism
Organism: Desulfovibrio vulgaris (strain RCH1)
6 reactions and 5 genes.
The model assigns no subsystems; reactions are grouped by the KEGG pathway of their KEGG reaction, so a group may be only a fragment of its pathway. Arrows are two-way because the pipeline did not curate directions.

reaction | equation | compartment | EC | gene rule | PMID
3,4-dihydroxyphenylethyleneglycol:NAD+ oxidoreductase | 3,4-dihydroxyphenylethyleneglycol + NAD(+) <-> H(+) + NADH(2-) + 3,4-dihydroxymandelaldehyde | intracellular | 1.1.1.1 | Deval_2226 | -
3,4-Dihydroxy-L-phenylalanine carboxy-lyase | H(+) + L-dopa zwitterion <-> CO(2) + dopamine | intracellular | 4.1.1.25, 4.1.1.28 | Deval_0798 | -
L-tyrosine carboxy-lyase (tyramine-forming) | H(+) + L-tyrosine zwitterion <-> CO(2) + tyramine | intracellular | 4.1.1.25, 4.1.1.28 | Deval_0798 | -
L-tyrosine:2-oxoglutarate aminotransferase | 2-oxoglutarate + L-tyrosine zwitterion <-> 3-(4-hydroxyphenyl)pyruvate + L-glutamate | intracellular | 2.6.1.1, 2.6.1.5, 2.6.1.57, 2.6.1.9 | Deval_0773 or Deval_2979 or Deval_0949 | -
L-Tyrosine:oxygen oxidoreductase (deaminating) | H(+) + H2O + dioxygen + L-tyrosine zwitterion <-> H(+) + NH4(+) + 3-(4-hydroxyphenyl)pyruvate + hydrogen peroxide | intracellular | 1.4.3.2 | Deval_0773 or Deval_0949 or Deval_2979 | -
L-tyrosine:pyruvate aminotransferase | pyruvate + L-tyrosine zwitterion <-> 3-(4-hydroxyphenyl)pyruvate + L-alanine zwitterion | intracellular | 2.6.1.58 | Deval_0773 or Deval_0949 or Deval_2979 | -

Genes: Deval_2226, Deval_0798, Deval_0773, Deval_2979, Deval_0949